450.90 (emmamglass/PATHGENN): Nitrotoluene degradation
Organism: Legionella longbeachae
3 reactions and 1 gene.
The model file names no subsystems; reactions are grouped by the subsystem or pathway that their identifiers have in BiGG, VMH, KEGG or MetaCyc, so a group may be only a fragment of its pathway.
The model names genes by KEGG entries, such as llo:LLO_2142. These are probably homologs, not this organism's own genes.

reaction | equation | compartment | EC | gene rule | PMID
rxn07804_c: rxn07804 | Trinitrotoluene + 2 NADPH + 2 H+ ⇌ 4-Hydroxylamino-2,6-dinitrotoluene + H2O + 2 NADP | cytosol | 1.-.-.- | llo:LLO_2142 | -
rxn07807_c: rxn07807 | 2 NADH + 2 H+ + Trinitrotoluene ⇌ H2O + 2 NAD + 4-Hydroxylamino-2,6-dinitrotoluene | cytosol | 1.-.-.- | llo:LLO_2142 | -
rxn07832_c: rxn07832 | 2 NADH + 2 H+ + Trinitrotoluene ⇌ 2-Hydroxylamino-4,6-dinitrotoluene + H2O + 2 NAD | cytosol | 1.-.-.- | llo:LLO_2142 | -